androstenedione degradation in an organism or community that the file does not name
Subsystem of filtered-Reactions.tbl (DriesClose/Validation-PaRMMoSaHN), a genome-scale metabolic model of an organism or community that the file does not name. It holds 20 reactions and 3 genes.

reaction | equation | compartment | EC | gene rule | PMID
Succinyl-CoA:acetyl-CoA C-acyltransferase | CoA + 3-Oxoadipyl-CoA -> Acetyl-CoA + Succinyl-CoA | cytosol | 2.3.1.9, 2.3.1.16 | MAHDIM_08525 or MAHDIM_10125 | -
acetyl-CoA:propanoyl-CoA 2-C-acetyltransferase | Acetyl-CoA + Propionyl-CoA <-> CoA + 2-Methylacetoacetyl-CoA | cytosol | 2.3.1.9, 2.3.1.16 | MAHDIM_08525 or MAHDIM_10125 | -
butanoyl-CoA:acetyl-CoA C-butanoyltransferase | Acetyl-CoA + Butyryl-CoA <-> CoA + 3-Oxohexanoyl-CoA | cytosol | 2.3.1.9, 2.3.1.16 | MAHDIM_08525 or MAHDIM_10125 | -
Octanoyl-CoA:acetyl-CoA C-acyltransferase | Acetyl-CoA + Octanoyl-CoA <-> CoA + 3-Oxodecanoyl-CoA | cytosol | 2.3.1.9, 2.3.1.16 | MAHDIM_08525 or MAHDIM_10125 | -
myristoyl-CoA:acetylCoA C-myristoyltransferase | Acetyl-CoA + Myristoyl-CoA <-> CoA + 3-Oxopalmitoyl-CoA | cytosol | 2.3.1.9, 2.3.1.16 | MAHDIM_08525 or MAHDIM_10125 | -
Decanoyl-CoA:acetyl-CoA C-acyltransferase | Acetyl-CoA + Decanoyl-CoA <-> CoA + 3-Oxododecanoyl-CoA | cytosol | 2.3.1.9, 2.3.1.16 | MAHDIM_08525 or MAHDIM_10125 | -
Hexanoyl-CoA:acetyl-CoA C-acyltransferase | Acetyl-CoA + Hexanoyl-CoA <-> CoA + 3-Oxooctanoyl-CoA | cytosol | 2.3.1.9, 2.3.1.16 | MAHDIM_08525 or MAHDIM_10125 | -
rxn03796 | CoA + Benzoyl acetyl-CoA <-> H+ + Acetyl-CoA + Benzoyl-CoA | cytosol | 2.3.1.9, 2.3.1.16 | MAHDIM_08525 or MAHDIM_10125 | -
Acyl-CoA:acetyl-CoA C-acyltransferase | Acetyl-CoA + Acyl-CoA <-> CoA + 3-Oxoacyl-CoA | cytosol | 2.3.1.9, 2.3.1.16 | MAHDIM_08525 or MAHDIM_10125 | -
Lauroyl-CoA:acetyl-CoA C-acyltransferase | Acetyl-CoA + Lauroyl-CoA <-> CoA + 3-Oxotetradecanoyl-CoA | cytosol | 2.3.1.9, 2.3.1.16 | MAHDIM_08525 or MAHDIM_10125 | -
rxn07681 | Acetyl-CoA + OPC6-CoA <-> CoA + 3-Oxo-OPC8-CoA | cytosol | 2.3.1.9, 2.3.1.16 | MAHDIM_08525 or MAHDIM_10125 | -
rxn07685 | Acetyl-CoA + OPC4-CoA <-> CoA + 3-Oxo-OPC6-CoA | cytosol | 2.3.1.9, 2.3.1.16 | MAHDIM_08525 or MAHDIM_10125 | -
rxn07689 | Acetyl-CoA + (+)-7-Isojasmonic acid CoA <-> CoA + 3-Oxo-OPC4-CoA | cytosol | 2.3.1.9, 2.3.1.16 | MAHDIM_08525 or MAHDIM_10125 | -
rxn07727 | Acetyl-CoA + (4Z,7Z,10Z,13Z,16Z,19Z)-Docosahexaenoyl-CoA <-> CoA + (6Z,9Z,12Z,15Z,18Z,21Z)-3-Oxotetracosahexa-6,9,12,15,18,21-enoyl-CoA | cytosol | 2.3.1.9, 2.3.1.16 | MAHDIM_08525 or MAHDIM_10125 | -
rxn07743 | Acetyl-CoA + (4Z,7Z,10Z,13Z,16Z)-Docosapentaenoyl-CoA <-> CoA + (6Z,9Z,12Z,15Z,18Z)-3-Oxotetracosapenta-6,9,12,15,18-enoyl-CoA | cytosol | 2.3.1.9, 2.3.1.16 | MAHDIM_08525 or MAHDIM_10125 | -
7-methyl-3-oxo-6-octenoyl-CoA:acetyl-CoA C-acyltransferase | CoA + 7-Methyl-3-oxo-6-octenoyl-CoA <-> Acetyl-CoA + 5-Methylhex-4-enoyl-CoA | cytosol | 2.3.1.9, 2.3.1.16 | MAHDIM_08525 or MAHDIM_10125 | -
3-methylcrotonyl-CoA:acetyl-CoA C-acyltransferase | CoA + 5-Methyl-3-oxo-4-hexenoyl-CoA <-> H+ + Acetyl-CoA + Dimethylacryloyl-CoA | cytosol | 2.3.1.9, 2.3.1.16 | MAHDIM_08525 or MAHDIM_10125 | -
acetyl-CoA C-acyltransferase, putative / 3-ketoacyl-CoA thiolase, putative | CoA + 3alpha,7alpha-Dihydroxy-5beta-24-oxocholestanoyl-CoA -> Propionyl-CoA + Chenodeoxyglycocholoyl-CoA | cytosol | 2.3.1.9, 2.3.1.16 | MAHDIM_08525 or MAHDIM_10125 | -
propanal:NAD+ oxidoreductase (CoA-acylating) | NAD + CoA + Propanal <-> H+ + NADH + Propionyl-CoA | cytosol | 1.2.1.87 | MAHDIM_12250 | -
3-ketoacyl-CoA thiolase | CoA + 3-Oxostearoyl-CoA -> H+ + Acetyl-CoA + Palmitoyl-CoA | cytosol | 2.3.1.9, 2.3.1.16 | MAHDIM_08525 or MAHDIM_10125 | -

Genes: MAHDIM_08525, MAHDIM_10125, MAHDIM_12250